Pathway: Biosynthesis of nucleotide sugars - Streptococcus pyogenes M1 476 (serotype M1)
KEGG pathway spym01250
Organism: Streptococcus pyogenes M1 476 (serotype M1) (Prokaryotes > Bacteria > Bacilli > Streptococcus)
Projected from a reference pathway through KEGG orthologs, so not all of it need apply to this organism.
Only part of this genome's gene assignments is listed here.
Class: Pathway map

UDP-MurNAc biosynthesis, Fru-6P => UDP-MurNAc (module M00995, complete in this genome)
Step 1: D-Fructose 6-phosphate => D-Glucosamine 6-phosphate. L-Glutamine + D-Fructose 6-phosphate <=> L-Glutamate + D-Glucosamine 6-phosphate (R00768, EC 2.6.1.16). Catalysed by glutamine---fructose-6-phosphate transaminase (isomerizing): glmS (M1GAS476_1041).
Step 2: D-Glucosamine 6-phosphate => alpha-D-Glucosamine 1-phosphate. alpha-D-Glucosamine 1-phosphate <=> D-Glucosamine 6-phosphate (R02060, EC 5.4.2.10). Catalysed by phosphoglucosamine mutase: glmM (M1GAS476_0825).
Step 3: alpha-D-Glucosamine 1-phosphate => N-Acetyl-alpha-D-glucosamine 1-phosphate. Acetyl-CoA + alpha-D-Glucosamine 1-phosphate <=> CoA + N-Acetyl-alpha-D-glucosamine 1-phosphate (R05332, EC 2.3.1.157). Catalysed by bifunctional UDP-N-acetylglucosamine pyrophosphorylase / glucosamine-1-phosphate N-acetyltransferase: glmU (M1GAS476_0426).
Step 4: N-Acetyl-alpha-D-glucosamine 1-phosphate => UDP-N-acetyl-alpha-D-glucosamine. UTP + N-Acetyl-alpha-D-glucosamine 1-phosphate <=> Diphosphate + UDP-N-acetyl-alpha-D-glucosamine (R00416, EC 2.7.7.23). Catalysed by bifunctional UDP-N-acetylglucosamine pyrophosphorylase / glucosamine-1-phosphate N-acetyltransferase: glmU.
Step 5: UDP-N-acetyl-alpha-D-glucosamine => UDP-N-acetyl-3-(1-carboxyvinyl)-D-glucosamine. Phosphoenolpyruvate + UDP-N-acetyl-alpha-D-glucosamine <=> UDP-N-acetyl-3-(1-carboxyvinyl)-D-glucosamine + Orthophosphate (R00660, EC 2.5.1.7). Catalysed by UDP-N-acetylglucosamine 1-carboxyvinyltransferase: murA (M1GAS476_0641), murZ (M1GAS476_1169).
Step 6: UDP-N-acetyl-3-(1-carboxyvinyl)-D-glucosamine => UDP-N-acetylmuramate. UDP-N-acetylmuramate + NAD+ <=> UDP-N-acetyl-3-(1-carboxyvinyl)-D-glucosamine + NADH + H+ (R03191, EC 1.3.1.98). Catalysed by UDP-N-acetylmuramate dehydrogenase: murB (M1GAS476_0881). Alternatively: UDP-N-acetylmuramate + NADP+ <=> UDP-N-acetyl-3-(1-carboxyvinyl)-D-glucosamine + NADPH + H+ (R03192, EC 1.3.1.98). Catalysed by UDP-N-acetylmuramate dehydrogenase: murB.

dTDP-L-Rha biosynthesis, Glc-1P => dTDP-L-Rha (module M00793, complete in this genome)
Step 1: D-Glucose 1-phosphate => dTDP-glucose. dTTP + D-Glucose 1-phosphate <=> Diphosphate + dTDP-glucose (R02328, EC 2.7.7.24). Catalysed by glucose-1-phosphate thymidylyltransferase: cpsFO (M1GAS476_0799).
Step 2: dTDP-glucose => dTDP-4-oxo-6-deoxy-D-glucose. dTDP-glucose <=> dTDP-4-oxo-6-deoxy-D-glucose + H2O (R06513, EC 4.2.1.46). Catalysed by dTDP-glucose 4,6-dehydratase: cpsFQ (M1GAS476_0801).
Step 3: dTDP-4-oxo-6-deoxy-D-glucose <=> dTDP-4-dehydro-beta-L-rhamnose (R06514, EC 5.1.3.13). Catalysed by dTDP-4-dehydrorhamnose 3,5-epimerase: cpsFP (M1GAS476_0800).
Step 4: dTDP-4-dehydro-beta-L-rhamnose => dTDP-L-rhamnose. dTDP-L-rhamnose + NADP+ <=> dTDP-4-dehydro-beta-L-rhamnose + NADPH + H+ (R02777, EC 1.1.1.133). Catalysed by dTDP-4-dehydrorhamnose reductase: rmlD (M1GAS476_0660).

UDP-Glc biosynthesis, Glc => UDP-Glc (module M00549, complete in this genome)
Step 1: alpha-D-Glucose => alpha-D-Glucose 6-phosphate. ATP + alpha-D-Glucose <=> ADP + alpha-D-Glucose 6-phosphate (R01786, EC 2.7.1.2). Catalysed by glucokinase: glcK (M1GAS476_1323).
Step 2: alpha-D-Glucose 6-phosphate => D-Glucose 1-phosphate. D-Glucose 1-phosphate <=> alpha-D-Glucose 6-phosphate (R00959, EC 5.4.2.2). Catalysed by phosphoglucomutase: pgmA (M1GAS476_0996), M1GAS476_1298.
Step 3: D-Glucose 1-phosphate => UDP-glucose. UTP + D-Glucose 1-phosphate <=> Diphosphate + UDP-glucose (R00289, EC 2.7.7.9). Catalysed by UTP--glucose-1-phosphate uridylyltransferase: hasC.2 (M1GAS476_1762), hasC (M1GAS476_1905).

Further reactions
- D-Fructose 6-phosphate <=> D-Mannose 6-phosphate. D-Mannose 6-phosphate <=> D-Fructose 6-phosphate (R00772, EC 5.3.1.8). Catalysed by mannose-6-phosphate isomerase: pmi (M1GAS476_1616).
- UDP-glucose => UDP-glucuronate. UDP-glucose + H2O + 2 NAD+ <=> UDP-glucuronate + 2 NADH + 2 H+ (R00286, EC 1.1.1.22). Catalysed by UDPglucose 6-dehydrogenase: M1GAS476_0508, hasB (M1GAS476_1902).
- alpha-D-Glucose 6-phosphate <=> D-Fructose 6-phosphate (R13199, EC 5.3.1.9). Catalysed by glucose-6-phosphate isomerase: pgi (M1GAS476_0221).
- D-Fructose => D-Fructose 6-phosphate. ATP + D-Fructose <=> ADP + D-Fructose 6-phosphate (R00760, EC 2.7.1.4). Catalysed by fructokinase: scrK (M1GAS476_1617).

Modules complete in this genome
- UDP-Glc biosynthesis, Glc => UDP-Glc (M00549)
- dTDP-L-Rha biosynthesis, Glc-1P => dTDP-L-Rha (M00793)
- UDP-GlcNAc biosynthesis, prokaryotes, Fru-6P => UDP-GlcNAc (M00909)
- UDP-MurNAc biosynthesis, Fru-6P => UDP-MurNAc (M00995)
